Peptide metabolism in Edwardsiella tarda DT
Subsystem of AGORA2 Edwardsiella tarda DT, a genome-scale metabolic model of Edwardsiella tarda DT, version 2.01. It holds 18 reactions and 6 genes.

1. Hydrolysis of L-alanyl-L-aspartate (ALAASP1c), EC 3.4.11.23
   L-alanyl-L-aspartate + H2O <=> L-alanine + L-aspartate  (cytosol)
   Genes: ETDT_RS11585 or ETDT_RS12325 or ETDT_RS13300 or ETDT_RS11315 or ETDT_RS10915 or ETDT_RS03195
   MetaNetX MNXR63966

2. Hydrolysis of L-alanyl-L-glutamine (ALAGLN1c), EC 3.4.11.23
   L-alanyl-L-glutamine + H2O <=> L-alanine + L-glutamine  (cytosol)
   Genes: ETDT_RS11585 or ETDT_RS12325 or ETDT_RS13300 or ETDT_RS11315 or ETDT_RS10915 or ETDT_RS03195
   MetaNetX MNXR63967

3. Hydrolysis of L-alanyl-L-glutamate (ALAGLU1c), EC 3.4.11.23
   L-alanyl-L-glutamate + H2O <=> L-alanine + L-glutamate  (cytosol)
   Genes: ETDT_RS11585 or ETDT_RS12325 or ETDT_RS13300 or ETDT_RS11315 or ETDT_RS10915 or ETDT_RS03195
   MetaNetX MNXR46338

4. Hydrolysis of L-alanylglycine (ALAGLY1c), EC 3.4.11.23
   L-alanylglycine + H2O <=> L-alanine + Glycine  (cytosol)
   Genes: ETDT_RS11585 or ETDT_RS12325 or ETDT_RS13300 or ETDT_RS11315 or ETDT_RS10915 or ETDT_RS03195
   MetaNetX MNXR63968

5. Hydrolysis of L-alanyl-L-histidine (ALAHIS1c), EC 3.4.11.23
   L-alanyl-L-histidine + H2O <=> L-alanine + L-histidine  (cytosol)
   Genes: ETDT_RS11585 or ETDT_RS12325 or ETDT_RS13300 or ETDT_RS11315 or ETDT_RS10915 or ETDT_RS03195
   MetaNetX MNXR63969

6. Hydrolysis of L-alanyl-L-leucine (ALALEU1c), EC 3.4.11.23
   L-alanyl-L-leucine + H2O <=> L-alanine + L-leucine  (cytosol)
   Genes: ETDT_RS11585 or ETDT_RS12325 or ETDT_RS13300 or ETDT_RS11315 or ETDT_RS10915 or ETDT_RS03195
   MetaNetX MNXR14387

7. Hydrolysis of L-alanyl-L-threonine (ALATHR1c), EC 3.4.11.23
   L-alanyl-L-threonine + H2O <=> L-alanine + L-threonine  (cytosol)
   Genes: ETDT_RS11585 or ETDT_RS12325 or ETDT_RS13300 or ETDT_RS11315 or ETDT_RS10915 or ETDT_RS03195
   MetaNetX MNXR80879

8. Hydrolysis of L-methionyl-L-alanine (METALA1c), EC 3.4.11.23
   H2O + L-methionyl-L-alanine <=> L-alanine + L-methionine  (cytosol)
   Genes: ETDT_RS11585 or ETDT_RS12325 or ETDT_RS13300 or ETDT_RS11315 or ETDT_RS10915 or ETDT_RS03195
   MetaNetX MNXR80876

9. Hydrolysis of Glycyl-L-methionine (GLYMET1c), EC 3.4.11.23
   Glycyl-L-methionine + H2O <=> Glycine + L-methionine  (cytosol)
   Genes: ETDT_RS11585 or ETDT_RS12325 or ETDT_RS13300 or ETDT_RS11315 or ETDT_RS10915 or ETDT_RS03195
   MetaNetX MNXR63965

10. Hydrolysis of Glycyl-L-asparagine (GLYASN1c), EC 3.4.11.23
   Glycyl-L-asparagine + H2O <=> L-asparagine + Glycine  (cytosol)
   Genes: ETDT_RS11585 or ETDT_RS12325 or ETDT_RS13300 or ETDT_RS11315 or ETDT_RS10915 or ETDT_RS03195
   MetaNetX MNXR63971

11. Hydrolysis of Glycyl-L-aspartate (GLYASP1c), EC 3.4.11.23
   Glycyl-L-aspartate + H2O <=> L-aspartate + Glycine  (cytosol)
   Genes: ETDT_RS11585 or ETDT_RS12325 or ETDT_RS13300 or ETDT_RS11315 or ETDT_RS10915 or ETDT_RS03195
   MetaNetX MNXR63975

12. Hydrolysis of Glycyl-L-glutamine (GLYGLN1c), EC 3.4.11.23
   Glycyl-L-glutamine + H2O <=> L-glutamine + Glycine  (cytosol)
   Genes: ETDT_RS11585 or ETDT_RS12325 or ETDT_RS13300 or ETDT_RS11315 or ETDT_RS10915 or ETDT_RS03195
   MetaNetX MNXR63972

13. Hydrolysis of Glycyl-L-glutamate (GLYGLU1c), EC 3.4.11.23
   Glycyl-L-glutamate + H2O <=> L-glutamate + Glycine  (cytosol)
   Genes: ETDT_RS11585 or ETDT_RS12325 or ETDT_RS13300 or ETDT_RS11315 or ETDT_RS10915 or ETDT_RS03195
   MetaNetX MNXR63973

14. Hydrolysis of Glycylleucine (GLYLEUHYDROc), EC 3.4.11.2
   Glycylleucine + H2O <=> Glycine + L-leucine  (cytosol)
   Genes: ETDT_RS11585 or ETDT_RS12325 or ETDT_RS13300 or ETDT_RS11315 or ETDT_RS10915 or ETDT_RS03195
   MetaNetX MNXR100349

15. Hydrolysis of Glycylphenylalanine (GLYPHEHYc), EC 3.4.11.2
   Glycylphenylalanine + H2O <=> Glycine + L-phenylalanine  (cytosol)
   Genes: ETDT_RS11585 or ETDT_RS12325 or ETDT_RS13300 or ETDT_RS11315 or ETDT_RS10915 or ETDT_RS03195
   MetaNetX MNXR100357

16. Hydrolysis of Prolylglycine (GLYPROPRO1c), EC 3.4.13.18
   Glycylproline + H2O <=> Glycine + L-proline  (cytosol)
   Genes: ETDT_RS11585 or ETDT_RS12325 or ETDT_RS13300 or ETDT_RS11315 or ETDT_RS10915 or ETDT_RS03195
   MetaNetX MNXR100360

17. Hydrolysis of Glycyl-L-tyrosine (GLYTYR1c), EC 3.4.11.23
   Glycyl-L-tyrosine + H2O <=> Glycine + L-tyrosine  (cytosol)
   Genes: ETDT_RS11585 or ETDT_RS12325 or ETDT_RS13300 or ETDT_RS11315 or ETDT_RS10915 or ETDT_RS03195
   MetaNetX MNXR29607

18. Gly-Cys aminopeptidase (AMPTASEGC)
   Gly-Cys + H2O => L-cysteine + Glycine  (cytosol)
   Genes: ETDT_RS11585 or ETDT_RS12325 or ETDT_RS13300 or ETDT_RS11315 or ETDT_RS10915 or ETDT_RS03195
   MetaNetX MNXR29604